KBase model GCF_000214215.1: Phenylalanine metabolism
Organism: Marinomonas posidonica IVIA-Po-181
6 reactions and 7 genes.
The model file names no subsystems; reactions are grouped by the subsystem or pathway that their identifiers have in BiGG, VMH, KEGG or MetaCyc, so a group may be only a fragment of its pathway.

reaction | equation | compartment | EC | gene rule | PMID
(2E)-3-(cis-5,6-dihydroxycyclohexa-1,3-dien-1-yl)prop-2-enoate:NAD+ oxidoreductase | NAD + cis-3-(3-Carboxyethenyl)-3,5-cyclohexadiene-1,2-diol <=> NADH + H+ + 2,3-dihydroxicinnamic acid | cytosol | 1.3.1.87 | MAR181_RS11765 | -
3-(cis-5,6-dihydroxycyclohexa-1,3-dien-1-yl)propanoate:NAD+ oxidoreductase | NAD + cis-3-(3-carboxyethyl)-3,5-cyclohexadiene-1,2-diol <=> NADH + H+ + 2,3-Dihydroxyphenylpropanoate | cytosol | 1.3.1.87 | MAR181_RS11765 | -
(S)-3-hydroxyacyl-CoA:NAD+ oxidoreductase | NAD + 4 H+ + (3S)-3-Hydroxyadipyl-CoA <=> NADH + 3-Oxoadipyl-CoA | cytosol | 1.1.1.157, 1.1.1.35 | MAR181_RS11205 and MAR181_RS05315 | -
4-hydroxy-2-oxopentanoate pyruvate-lyase (acetaldehyde-forming) | Pyruvate + Acetaldehyde <=> 4-Hydroxy-2-oxovalerate | cytosol | 4.1.3.39 | MAR181_RS04555 | -
L-Phenylalanine:2-oxoglutarate aminotransferase | 2-Oxoglutarate + L-Phenylalanine <=> L-Glutamate + Phenylpyruvate | cytosol | 2.6.1.1, 2.6.1.5, 2.6.1.57 | MAR181_RS14095 or MAR181_RS13825 | -
Phenylpyruvate:oxygen oxidoreductase (hydroxylating,decarboxylating) | O2 + Phenylpyruvate => CO2 + 2-Hydroxyphenylacetate | cytosol | 1.13.11.27 | MAR181_RS01980 | -

Genes: MAR181_RS11765, MAR181_RS01980, MAR181_RS11205, MAR181_RS05315, MAR181_RS04555, MAR181_RS14095, MAR181_RS13825